One subsystem of Path2Models BMID000000141657, a genome-scale metabolic model of Clostridium botulinum (strain Alaska E43 / Type E3): 24 reactions and 26 genes.
The model assigns no subsystems; reactions are grouped by the KEGG pathway of their KEGG reaction, so a group may be only a fragment of its pathway. Arrows are two-way because the pipeline did not curate directions.

reaction | equation | compartment | EC | gene rule | PMID
R03898 | H2O + citraconate(2-) <-> D-erythro-3-methylmalate(2-) | intracellular | 4.2.1.35 | CLH_0303 or CLH_0304 | -
(2R,3S)-3-methylmalate:NAD+ oxidoreductase | NADH(2-) + CO(2) + 2-oxobutanoate <-> D-erythro-3-methylmalate(2-) + NAD(+) | intracellular | 1.1.1.85, 1.1.1.n5 | CLH_0305 | -
3-Isopropylmalate:NAD+ oxidoreductase | H(+) + NADH(2-) + (2S)-2-isopropyl-3-oxosuccinate(2-) <-> NAD(+) + (2R,3S)-3-isopropylmalate(2-) | intracellular | 1.1.1.85 | CLH_0305 or MetaCyc_GHKO_303_MONOMER | -
3-Isopropylmalate hydro-lyase | (2R,3S)-3-isopropylmalate(2-) <-> 2-isopropylmaleate(2-) + H2O | intracellular | 4.2.1.33 | CLH_0303 or CLH_0304 or MetaCyc_GHKO_301_MONOMER or MetaCyc_GHKO_302_MONOMER | -
2-Isopropylmalate hydro-lyase | (2S)-2-isopropylmalate(2-) <-> 2-isopropylmaleate(2-) + H2O | intracellular | 4.2.1.33 | CLH_0303 or CLH_0304 or MetaCyc_GHKO_301_MONOMER or MetaCyc_GHKO_302_MONOMER | -
L-leucine:NAD+ oxidoreductase (deaminating) | H(+) + NADH(2-) + NH4(+) + 4-methyl-2-oxopentanoate <-> L-leucine zwitterion + H2O + NAD(+) | intracellular | 1.4.1.9 | CLH_0760 or CLH_1022 | -
L-Leucine:2-oxoglutarate aminotransferase | 4-methyl-2-oxopentanoate + L-glutamate <-> L-leucine zwitterion + 2-oxoglutarate | intracellular | 2.6.1.42, 2.6.1.6, 2.6.1.67 | CLH_0760 or CLH_1022 or MetaCyc_GHKO_1018_MONOMER | -
L-Valine:2-oxoglutarate aminotransferase | 3-methyl-2-oxobutanoate + L-glutamate <-> L-valine zwitterion + 2-oxoglutarate | intracellular | 2.6.1.42, 2.6.1.6 | CLH_0760 or CLH_1022 or MetaCyc_GHKO_1018_MONOMER | -
L-Isoleucine:2-oxoglutarate aminotransferase | 2-oxoglutarate + L-isoleucine zwitterion <-> (S)-3-methyl-2-oxovalerate + L-glutamate | intracellular | 2.6.1.42, 2.6.1.67 | CLH_0760 or CLH_1022 or MetaCyc_GHKO_1018_MONOMER | -
(R)-2,3-Dihydroxy-3-methylpentanoate hydro-lyase | H2O + (S)-3-methyl-2-oxovalerate <-> (2R,3R)-2,3-dihydroxy-3-methylpentanoate | intracellular | 4.2.1.9 | CLH_0306 or MetaCyc_GHKO_304_MONOMER | -
(R)-2,3-Dihydroxy-3-methylpentanoate:NADP+ oxidoreductase (isomerizing) | H(+) + (R)-3-hydroxy-3-methyl-2-oxopentanoate + NADPH <-> (2R,3R)-2,3-dihydroxy-3-methylpentanoate + NADP(+) | intracellular | 1.1.1.86 | CLH_0308 | -
(R)-2,3-Dihydroxy-3-methylbutanoate:NADP+ oxidoreductase (isomerizing) | H(+) + 3-hydroxy-3-methyl-2-oxobutanoate + NADPH <-> NADP(+) + 2,3-dihydroxy-3-methylbutanoate | intracellular | 1.1.1.86 | CLH_0308 | -
2,3-Dihydroxy-3-methylbutanoate hydro-lyase | 2,3-dihydroxy-3-methylbutanoate <-> H2O + 3-methyl-2-oxobutanoate | intracellular | 4.2.1.9 | CLH_0306 or MetaCyc_GHKO_304_MONOMER | -
acetyl-CoA:3-methyl-2-oxobutanoate C-acetyltransferase (thioester-hydrolysing, carboxymethyl-forming) | H2O + acetyl-CoA(4-) + 3-methyl-2-oxobutanoate <-> H(+) + CoA + (2S)-2-isopropylmalate(2-) | intracellular | 2.3.3.13, 4.1.3.12 | CLH_1270 or MetaCyc_GHKO_1266_MONOMER | -
L-Valine:pyruvate aminotransferase | 3-methyl-2-oxobutanoate + L-alanine zwitterion <-> L-valine zwitterion + pyruvate | intracellular | 2.6.1.66 | CLH_0760 or CLH_1022 | -
pyruvate:2-oxobutanoate acetaldehydetransferase (decarboxylating) | H(+) + 2-oxobutanoate + pyruvate <-> (S)-2-hydroxy-2-ethyl-3-oxobutanoate + CO(2) | intracellular | 2.2.1.6, 4.1.3.18 | CLH_0302 or CLH_0307 or CLH_0691 or CLH_0692 or CLH_3025 or MetaCyc_GHKO_3016_MONOMER or MetaCyc_GHKO_300_MONOMER or MetaCyc_GHKO_305_MONOMER or MetaCyc_GHKO_686_MONOMER or MetaCyc_GHKO_687_MONOMER | -
(S)-2-Aceto-2-hydroxybutanoate:NADP+ oxidoreductase (isomerizing) | (S)-2-hydroxy-2-ethyl-3-oxobutanoate <-> (R)-3-hydroxy-3-methyl-2-oxopentanoate | intracellular | 1.1.1.86, 5.4.99.3 | CLH_0308 | -
pyruvate:pyruvate acetaldehydetransferase (decarboxylating) | H(+) + 2 pyruvate <-> CO(2) + 2-acetyllactate | intracellular | 2.2.1.6, 4.1.3.18 | CLH_0302 or CLH_0307 or CLH_0691 or CLH_0692 or CLH_3025 or MetaCyc_GHKO_3016_MONOMER or MetaCyc_GHKO_300_MONOMER or MetaCyc_GHKO_305_MONOMER or MetaCyc_GHKO_686_MONOMER or MetaCyc_GHKO_687_MONOMER | -
2-Acetolactate methylmutase | 3-hydroxy-3-methyl-2-oxobutanoate <-> 2-acetyllactate | intracellular | 1.1.1.86, 5.4.99.3 | CLH_0308 | -
R01652 | H(+) + (2S)-2-isopropyl-3-oxosuccinate(2-) <-> CO(2) + 4-methyl-2-oxopentanoate | intracellular | 1.1.1.85 | CLH_0305 | -
L-Valine:NAD+ oxidoreductase(deaminating) | H(+) + NADH(2-) + NH4(+) + 3-methyl-2-oxobutanoate <-> L-valine zwitterion + H2O + NAD(+) | intracellular | 1.4.1.23, 1.4.1.9 | CLH_0760 or CLH_1022 | -
L-Isoleucine:NAD+ oxidoreductase(deaminating) | H2O + L-isoleucine zwitterion + NAD(+) <-> H(+) + NADH(2-) + NH4(+) + (S)-3-methyl-2-oxovalerate | intracellular | 1.4.1.9 | CLH_0760 or CLH_1022 | -
L-threonine ammonia-lyase (2-oxobutanoate-forming) | NH4(+) + 2-oxobutanoate <-> L-threonine zwitterion | intracellular | 4.3.1.19 | CLH_1007 or MetaCyc_GHKO_1003_MONOMER | -
(R)-2-Methylmalate hydro-lyase | H2O + citraconate(2-) <-> D-citramalate(2-) | intracellular | 4.2.1.35 | CLH_0303 or CLH_0304 | -

Genes: CLH_1007, MetaCyc_GHKO_1003_MONOMER, CLH_0760, CLH_1022, MetaCyc_GHKO_1018_MONOMER, CLH_0303, CLH_0304, CLH_0305, CLH_0308, MetaCyc_GHKO_301_MONOMER, MetaCyc_GHKO_302_MONOMER, MetaCyc_GHKO_303_MONOMER, CLH_1270, MetaCyc_GHKO_1266_MONOMER, CLH_0306, MetaCyc_GHKO_304_MONOMER, CLH_0302, CLH_0307, CLH_0691, CLH_0692, CLH_3025, MetaCyc_GHKO_3016_MONOMER, MetaCyc_GHKO_300_MONOMER, MetaCyc_GHKO_305_MONOMER, MetaCyc_GHKO_686_MONOMER, MetaCyc_GHKO_687_MONOMER

Subsystem: Valine, leucine and isoleucine biosynthesis